904144.3 (emmamglass/bacterialvaginosis_interactions): Carbon fixation in photosynthetic organisms
Organism: Gardnerella greenwoodii 101
3 reactions and 3 genes.
The model file names no subsystems; reactions are grouped by the subsystem or pathway that their identifiers have in BiGG, VMH, KEGG or MetaCyc, so a group may be only a fragment of its pathway.
Gene identifiers with a prefix, such as gvg:HMPREF0421_20576, appear to be sequence matches in KEGG and can belong to other species.

1. D-fructose-6-phosphate D-erythrose-4-phosphate-lyase (adding phosphate, acetyl-phosphate-forming), EC 4.1.2.22
   6-O-phosphonato-beta-D-fructofuranose + Phosphate → H2O + Acetylphosphate + D-Erythrose4-phosphate  (cytosol)
   Genes: gvg:HMPREF0421_20576

2. Sedoheptulose 1,7-Bisphosphate D-Glyceraldehyde-3-Phosphate-Lyase, EC 4.1.2.-, 4.1.2.13
   Glycerone-phosphate + D-Erythrose4-phosphate ⇌ Sedoheptulose 1,7-bisphosphate  (cytosol)
   Genes: gva:HMPREF0424_0114

3. Transketolase, Putative, EC 2.2.1.1
   D-fructose-6-phosphate + Glyceraldehyde3-phosphate ⇌ D-Xylulose5-phosphate + D-Erythrose4-phosphate  (cytosol)
   Genes: gva:HMPREF0424_0902

Genes: gva:HMPREF0424_0114, gvg:HMPREF0421_20576, gva:HMPREF0424_0902